# De Novo Triacylglycerol Biosynthesis TG(20:1(11Z)/20:2(11Z,14Z)/18:3(6Z,9Z,12Z)) (SMP0160122)

Organism: Bos taurus
Category: Metabolite Pathway / Metabolic
Propagated by homology from SMP0034447

## Description
A triglyceride (TG, triacylglycerol, TAG, or triacylglyceride) is an ester derived from glycerol and three fatty acids. Triglycerides are the main constituents of body fat in humans and other animals, as well as vegetable fat. They are also present in the blood to enable the bidirectional transference of adipose fat and blood glucose from the liver, and are a major component of human skin oils. (Wikipedia) De novo biosynthesis of triglycerides is also known as the phosphatidic acid pathway, and it is mainly associated with the liver and adipose tissue. All membrane-localized enzymes are coloured dark green in the image. First, dihydroxyacetone phosphate (or glycerone phosphate) from glycolysis is used by the cytosolic enzyme glycerol-3-phosphate dehydrogenase [NAD(+)] to synthesize sn-glycerol 3-phosphate. Second, the mitochondrial outer membrane enzyme glycerol-3-phosphate acyltransferase esterifies an acyl-group to the sn-1 position of sn-glycerol 3-phosphate to form 1-acyl-sn-glycerol 3-phosphate (lysophosphatidic acid or LPA). The next three steps are localized to the endoplasmic reticulum membrane. The enzyme 1-acyl-sn-glycerol-3-phosphate acyltransferase converts LPA into phosphatidic acid (1,2-diacyl-sn-glycerol 3-phosphate) by esterifying an acyl-group to the sn-2 position of the glycerol backbone. Next, magnesium-dependent phosphatidate phosphatase catalyzes the conversion of phosphatidic acid into diacylglycerol. Last, the enzyme diacylglycerol O-acyltransferase synthesizes triacylglycerol from diacylglycerol and a fatty acyl-CoA.

## Reactions among these elements
1. Dihydroxyacetone phosphate + NADH => Glycerol 3-phosphate + NAD; enzyme: Glycerol-3-phosphate dehydrogenase [NAD(+)], cytoplasmic (GPD1)
2. Gondoyl-CoA + Glycerol 3-phosphate => Coenzyme A + LysoPA(20:1(11Z)/0:0); enzyme: Glycerol-3-phosphate acyltransferase (GNPAT)
3. LysoPA(20:1(11Z)/0:0) + Eicosadienoyl-CoA => Coenzyme A + PA(20:1(11Z)/20:2(11Z,14Z)); enzyme: 1-Acyl-sn-glycerol-3-phosphate acyltransferase (AGPAT1)
4. PA(20:1(11Z)/20:2(11Z,14Z)) + Water => DG(20:1(11Z)/20:2(11Z,14Z)/0:0) + Phosphate; enzyme: Phosphatidate phosphatase
5. DG(20:1(11Z)/20:2(11Z,14Z)/0:0) + γ-Linolenoyl-CoA => TG(20:1(11Z)/20:2(11Z,14Z)/18:3(6Z,9Z,12Z)) + Coenzyme A; enzyme: Diacylglycerol O-acyltransferase

## Proteins
Glycerol-3-phosphate dehydrogenase [NAD(+)], cytoplasmic (GPD1, Q5EA88)

## Metabolites
Coenzyme A; DG(20:1(11Z)/20:2(11Z,14Z)/0:0); Dihydroxyacetone phosphate; Eicosadienoyl-CoA; Glycerol 3-phosphate; Gondoyl-CoA; Hydrogen Ion; LysoPA(20:1(11Z)/0:0); NAD; NADH; PA(20:1(11Z)/20:2(11Z,14Z)); Phosphate; TG(20:1(11Z)/20:2(11Z,14Z)/18:3(6Z,9Z,12Z)); Water; γ-Linolenoyl-CoA

## References
PMID 16305752, PMID 16276094, PMID 11860120, PMID 19393038, PMID 11827942, PMID 12077321